gapfilled_cpd00017_c0 (C-CoMP-STC/GEM-mit1002): Reactions with no subsystem (part 1 of 2)
Organism: an organism or community that the file does not name
315 reactions and 235 genes.

reaction | equation | compartment | EC | gene rule | PMID
FACOAL160(ISO) | ATP + CoA + fa6 => PPi + AMP + fa6coa | cytosol | 6.2.1.3 | 2502 or 3251 or 2279 or 2454 or 744 or 2455 or 781 | -
isohexadecanoyl-glycerol-3-phosphate O-acyltransferase | Glycerol-3-phosphate + fa6coa => CoA + 1-isohexadecanoyl-sn-glycerol 3-phosphate | cytosol | 2.3.1.15 | 3918 | -
[Acyl-carrier-protein] acetyltransferase | CoA + Myristoyl-ACP <=> Myristoyl-CoA + ACP | cytosol | - | 1663 | -
myristoyl-CoA hydrolase | H2O + Myristoyl-CoA => CoA + H+ + Myristic acid | cytosol | 3.1.2.2 | 1938 | -
Lysophospholipase L2 (2-acylglycerophosphoethanolamine, n-C14:0) | H2O + 2-Acyl-sn-glycero-3-phosphoethanolamine tetradecanoyl <=> H+ + Glycerophosphoethanolamine + Myristic acid | cytosol | 3.1.1.5 | 465 or 1262 or 2939 | -
Lysophospholipase L1 (2-acylglycerophosphoethanolamine, n-C16:1) (periplasm) | H2O + 1-Acyl-sn-glycero-3-phosphoethanolamine hexadec-9-enoyl <=> H+ + Glycerophosphoethanolamine + hexadecenoate | cytosol | 3.1.1.5 | 465 or 1262 or 2939 | -
Lysophospholipase L2 (2-acylglycerophosphoethanolamine, n-C12:0) | H2O + 2-Acyl-sn-glycero-3-phosphoethanolamine dodecanoyl <=> H+ + Glycerophosphoethanolamine + ddca | cytosol | 3.1.1.5 | 465 or 1262 or 2939 | -
Lysophospholipase L1 (2-acylglycerophosphoethanolamine, n-C18:1) (periplasm) | H2O + L-2-Lysophosphatidylethanolamine <=> H+ + Glycerophosphoethanolamine + octadecenoate | cytosol | 3.1.1.5 | 465 or 1262 or 2939 | -
Lysophospholipase L2 (2-acylglycerophosphoethanolamine, n-C16:0) | H2O + 2-Acyl-sn-glycero-3-phosphoethanolamine (n-C16:0) <=> H+ + Palmitate + Glycerophosphoethanolamine | cytosol | 3.1.1.5 | 465 or 1262 or 2939 | -
Lysophospholipase L1 (2-acylglycerophosphotidate, n-C16:0) (periplasm) | H2O + 1-hexadecanoyl-sn-glycerol 3-phosphate <=> 2 H+ + Glycerol-3-phosphate + Palmitate | cytosol | 3.1.1.5 | 465 or 1262 or 2939 | -
isopentadecanoyl-CDPdiacylglycerol:sn-glycerol-3-phosphate 3-phosphatidyltransferase | Glycerol-3-phosphate + CDP-1,2-diisopentadecanoylglycerol <=> CMP + Diisopentadecanoylphosphatidylglycerophosphate | cytosol | 2.7.8.5 | 2069 | -
isopentadecanoyl-Phosphatidylglycerophosphate phosphohydrolase | H2O + Diisopentadecanoylphosphatidylglycerophosphate => Phosphate + H+ + Diisopentadecanoylphosphatidylglycerol | cytosol | 3.1.3.27 | 2604 | -
anteisopentadecanoyl-glycerol-3-phosphate O-acyltransferase | Glycerol-3-phosphate + fa4coa => CoA + 1-anteisopentadecanoyl-sn-glycerol 3-phosphate | cytosol | 2.3.1.15 | 3918 | -
isoheptadecanoyl-glycerol-3-phosphate O-acyltransferase | Glycerol-3-phosphate + fa11coa => CoA + 1-isoheptadecanoyl-sn-glycerol 3-phosphate | cytosol | 2.3.1.15 | 3918 | -
Lysophospholipase L2 (2-acylglycerophosphotidate, n-C12:0) | H2O + 2-dodecanoyl-sn-glycerol 3-phosphate <=> 2 H+ + Glycerol-3-phosphate + ddca | cytosol | 3.1.1.5 | 465 or 1262 or 2939 | -
Lysophospholipase L1 (2-acylglycerophosphotidate, n-C12:0) (periplasm) | H2O + 1-dodecanoyl-sn-glycerol 3-phosphate <=> H+ + Glycerol-3-phosphate + ddca | cytosol | 3.1.1.5 | 465 or 1262 or 2939 | -
Lysophospholipase L2 (2-acylglycerophosphotidate, n-C18:1) | H2O + 2-octadec-11-enoyl-sn-glycerol 3-phosphate <=> 2 H+ + Glycerol-3-phosphate + octadecenoate | cytosol | 3.1.1.5 | 465 or 1262 or 2939 | -
Lysophospholipase L1 (2-acylglycerophosphotidate, n-C18:1) (periplasm) | H2O + 1-octadec-11-enoyl-sn-glycerol 3-phosphate <=> 2 H+ + Glycerol-3-phosphate + octadecenoate | cytosol | 3.1.1.5 | 465 or 1262 or 2939 | -
anteisopentadecanoyl-CDPdiacylglycerol:sn-glycerol-3-phosphate 3-phosphatidyltransferase | Glycerol-3-phosphate + CDP-1,2-dianteisopentadecanoylglycerol <=> CMP + Dianteisopentadecanoylphosphatidylglycerophosphate | cytosol | 2.7.8.5 | 2069 | -
anteisopentadecanoyl-Phosphatidylglycerophosphate phosphohydrolase | H2O + Dianteisopentadecanoylphosphatidylglycerophosphate => Phosphate + H+ + Dianteisopentadecanoylphosphatidylglycerol | cytosol | 3.1.3.27 | 2604 | -
glycerol-3-phosphate acyltransferase (C18:0) | H+ + Glycerol-3-phosphate + Octadecanoyl-ACP => ACP + 1-octadecanoyl-sn-glycerol 3-phosphate | cytosol | 2.3.1.15 | 3918 | -
stearyl-ACP:[acyl-carrier-protein] transferase | CoA + H+ + Octodecanoyl-ACP <=> strcoa + ACP | cytosol | 2.3.1.3 | 1663 | -
acyl-[acyl-carrier-protein] synthetase  (n-C16:1) | ATP + ACP + hexadecenoate => PPi + AMP + 2 H+ + Hexadecenoyl-ACP | cytosol | 6.2.1.20 | 1665 | -
glycerol-3-phosphate acyltransferase (C16:1) | 2 H+ + Glycerol-3-phosphate + Hexadecenoyl-ACP => ACP + 1-hexadec-9-enoyl-sn-glycerol 3-phosphate | cytosol | 2.3.1.15 | 3918 | -
laurate-[acyl-carrier-protein] ligase | ATP + ddca + ACP => PPi + AMP + H+ + Dodecanoyl-ACP | cytosol | 6.2.1.20 | 1665 | -
glycerol-3-phosphate acyltransferase (C12:0) | Glycerol-3-phosphate + Dodecanoyl-ACP => ACP + 1-dodecanoyl-sn-glycerol 3-phosphate | cytosol | 2.3.1.15 | 3918 or 1665 | -
acyl-[acyl-carrier-protein] synthetase  (n-C14:1) | ATP + ACP + tetradecenoate => PPi + AMP + 2 H+ + Tetradecenoyl-ACP | cytosol | 6.2.1.20 | 1665 | -
glycerol-3-phosphate acyltransferase (C14:1) | 2 H+ + Glycerol-3-phosphate + Tetradecenoyl-ACP => ACP + 1-tetradec-7-enoyl-sn-glycerol 3-phosphate | cytosol | 2.3.1.15 | 1665 or 3918 | -
GramNegativeBiomass | 0.031 DNA + 0.563 Protein + 0.21 mRNA + 0.00280458 CoA + 0.00280458 ACP + 0.00280458 NAD + 0.00280458 NADP + 0.00280458 K+ + 0.00280458 Mg + 0.00280458 fe3 + 0.00280458 Ca2+ + 0.00280458 Cl- + 0.00280458 Co2+ + 0.00280458 Cu2+ + 0.00280458 FAD + 0.00280458 Fe2+ + 0.00280458 Mn2+ + 0.00280458 Sulfate + 0.00280458 Zn2+ + 0.00280458 Pyridoxal phosphate + 0.00280458 Riboflavin + 0.00280458 S-Adenosyl-L-methionine + 0.00280458 10-Formyltetrahydrofolate + 0.00280458 Tetrahydrofolate + 0.00280458 5-Methyltetrahydrofolate + 0.00280458 GSH + 0.00280458 Heme + 0.00280458 Siroheme + 0.00280458 Spermidine + 0.00280458 Putrescine + 0.00280458 TPP + 0.00280458 Ubiquinone-8 + 0.00280458 2-Demethylmenaquinone 8 + 0.00280458 Menaquinone 8 + 0.00280458 Calomide + 0.00280458 BIOT + 0.00280458 UDP-N-acetylglucosamine + 0.00280458 FMN + 0.0311018 Stearoylcardiolipin (B. subtilis) + 0.0311018 Phosphatidylglycerol dioctadecanoyl + 0.0311018 phosphatidylethanolamine dioctadecanoyl + 0.0250024 core oligosaccharide lipid A + 0.0250024 Bactoprenyl diphosphate + 0.0250024 Peptidoglycan polymer (n subunits) + 40 ATP + 40 H2O => 0.00280458 apo-ACP + 39.9972 Phosphate + 0.00280458 Dimethylbenzimidazole + 0.00280458 Cobinamide + 0.0250024 Peptidoglycan polymer (n-1 subunits) + 40 ADP + 40 H+ + Biomass | cytosol | - | - | -
Peptidoglycan subunit synthesis | Undecaprenyl-diphospho-N-acetylmuramoyl--N-acetylglucosamine-L-ala-D-glu-meso-2-6-diaminopimeloyl-D-ala-D-ala + Peptidoglycan polymer (n-1 subunits) <=> Bactoprenyl diphosphate + Peptidoglycan polymer (n subunits) | cytosol | - | 392 or 438 | -
Lysophospholipase L1 (2-acylglycerophosphotidate, n-C14:1) (periplasm) | H2O + 1-tetradec-7-enoyl-sn-glycerol 3-phosphate => 2 H+ + Glycerol-3-phosphate + tetradecenoate | cytosol | 3.1.1.5 | 465 or 1262 or 2939 | -
Phosphatidylglycerol synthase (n-C16:0) | Glycerol-3-phosphate + CDP-1,2-dihexadecanoylglycerol <=> CMP + Phosphatidylglycerophosphate dihexadecanoyl | cytosol | 2.7.8.5 | 2069 | -
phosphatidylglycerol phosphate phosphatase (n-C16:0) | H2O + Phosphatidylglycerophosphate dihexadecanoyl => Phosphate + H+ + Phosphatidylglycerol dihexadecanoyl | cytosol | 3.1.3.27 | 2604 | -
apolipoprotein N-acyltransferase (phosphatidylglycerol, periplasm) | applipoprotein + Phosphatidylglycerol dihexadecanoyl <=> H+ + Lipoprotein + 2-Acyl-sn-glycero-3-phosphoglycerol hexadecanoyl | cytosol | - | 1423 | -
apolipoprotein N-acyltransferase (phosphatidylethanolamine, periplasm) | applipoprotein + phosphatidylethanolamine dihexadecanoyl <=> H+ + Lipoprotein + 2-Acyl-sn-glycero-3-phosphoethanolamine (n-C16:0) | cytosol | - | 1423 | -
Lysophospholipase L2 (2-acylglycerophosphoglycerol, n-C16:0) | H2O + 2-Acyl-sn-glycero-3-phosphoglycerol hexadecanoyl <=> H+ + Palmitate + Glycerophosphoglycerol | cytosol | 3.1.1.5 | 465 or 1262 or 2939 | -
Lysophospholipase L2 (2-acylglycerophosphotidate, n-C16:0) | H2O + 2-hexadecanoyl-sn-glycerol 3-phosphate <=> 2 H+ + Glycerol-3-phosphate + Palmitate | cytosol | 3.1.1.5 | 465 or 1262 or 2939 | -
Phosphatidylglycerol synthase (n-C18:1) | Glycerol-3-phosphate + CDP-1,2-dioctadec-11-enoylglycerol <=> CMP + Phosphatidylglycerophosphate dioctadec-11-enoyl | cytosol | 2.7.8.5 | 2069 | -
phosphatidylglycerol phosphate phosphatase (n-C18:1) | H2O + Phosphatidylglycerophosphate dioctadec-11-enoyl => Phosphate + H+ + Phosphatidylglycerol dioctadec-11-enoyl | cytosol | 3.1.3.27 | 2604 | -
Lysophospholipase L2 (2-acylglycerophosphotidate, n-C18:0) | H2O + 2-octadecanoyl-sn-glycerol 3-phosphate <=> 2 H+ + Glycerol-3-phosphate + ocdca | cytosol | 3.1.1.5 | 465 or 1262 or 2939 | -
isopentadecanoyl-glycerol-3-phosphate O-acyltransferase | Glycerol-3-phosphate + fa3coa => CoA + 1-isopentadecanoyl-sn-glycerol 3-phosphate | cytosol | 2.3.1.15 | 3918 | -
Lysophospholipase L1 (2-acylglycerophosphotidate, n-C18:0) (periplasm) | H2O + 1-octadecanoyl-sn-glycerol 3-phosphate <=> H+ + Glycerol-3-phosphate + ocdca | cytosol | 3.1.1.5 | 465 or 1262 or 2939 | -
isohexadecanoyl-CDPdiacylglycerol:sn-glycerol-3-phosphate 3-phosphatidyltransferase | Glycerol-3-phosphate + CDP-1,2-diisohexadecanoylglycerol <=> CMP + Diisohexadecanoylphosphatidylglycerophosphate | cytosol | 2.7.8.5 | 2069 | -
isohexadecanoyl-Phosphatidylglycerophosphate phosphohydrolase | H2O + Diisohexadecanoylphosphatidylglycerophosphate => Phosphate + H+ + Diisohexadecanoylphosphatidylglycerol | cytosol | 3.1.3.27 | 2604 | -
Lysophospholipase L2 (2-acylglycerophosphotidate, n-C16:1) | H2O + 2-hexadec-9-enoyl-sn-glycerol 3-phosphate <=> 2 H+ + Glycerol-3-phosphate + hexadecenoate | cytosol | 3.1.1.5 | 465 or 1262 or 2939 | -
glycerol-3-phosphate dehydrogenase (menaquinone-8) | Glycerol-3-phosphate + Menaquinone 8 => Glycerone-phosphate + Menaquinol 8 | cytosol | 1.1.99.5 | 193 | -
Glycerone phosphate phosphohydrolase (alkaline optimum) | H2O + Glycerone-phosphate => Phosphate + Glycerone | cytosol | 3.1.3.1, 3.1.3.2 | 2338 or 2948 or 2731 | -
fumarate reductase | Fumarate + Menaquinol 8 <=> Succinate + Menaquinone 8 | cytosol | 1.3.99.1 | 1866 and 1865 | -
fumarate reductase | Fumarate + 2-Demethylmenaquinol 8 <=> Succinate + 2-Demethylmenaquinone 8 | cytosol | 1.3.99.1 | 1866 and 1865 | -
quinone reductase | NADH + H+ + 2-Demethylmenaquinone 8 => NAD + 2-Demethylmenaquinol 8 | cytosol | 1.6.5.2, 1.6.5.3 | 3764 | -
NADH dehydrogenase (menaquinone-8 & 0 protons) | NADH + H+ + Menaquinone 8 => NAD + Menaquinol 8 | cytosol | 1.6.5.3 | 3764 | -
dihydroorotic acid (menaquinone-8) | S-Dihydroorotate + Menaquinone 8 => Orotate + Menaquinol 8 | cytosol | 1.3.3.1 | 1954 | -
L-Lactate dehydrogenase (menaquinone) | L-Lactate + Menaquinone 8 => Pyruvate + Menaquinol 8 | cytosol | 1.1.2.3 | 3189 or 3602 or 3221 | -
UTP:pyruvate 2-O-phosphotransferase | Pyruvate + UTP => UDP + Phosphoenolpyruvate + H+ | cytosol | 2.7.1.40 | 2326 | -
CTP:pyruvate 2-O-phosphotransferase | Pyruvate + CTP => Phosphoenolpyruvate + H+ + CDP | cytosol | 2.7.1.40 | 2326 | -
Phosphatidylglycerol synthase (n-C18:0) | Glycerol-3-phosphate + CDP-1,2-dioctadecanoylglycerol <=> CMP + Phosphatidylglycerophosphate dioctadecanoyl | cytosol | 2.7.8.5 | 2069 | -
phosphatidylglycerol phosphate phosphatase (n-C18:0) | H2O + Phosphatidylglycerophosphate dioctadecanoyl => Phosphate + H+ + Phosphatidylglycerol dioctadecanoyl | cytosol | 3.1.3.27 | 2604 | -
glycerol-3-phosphate acyltransferase (C14:0) | Glycerol-3-phosphate + Myristoyl-ACP => ACP + 1-tetradecanoyl-sn-glycerol 3-phosphate | cytosol | 2.3.1.15 | 3918 | -
1-tetradecanoyl-sn-glycerol 3-phosphate O-acyltransferase (n-C14:0) | H+ + Myristoyl-ACP + 1-tetradecanoyl-sn-glycerol 3-phosphate => ACP + 1,2-ditetradecanoyl-sn-glycerol 3-phosphate | cytosol | 2.3.1.51 | 3084 | -
CDP-diacylglycerol synthetase (n-C14:0) | CTP + 1,2-ditetradecanoyl-sn-glycerol 3-phosphate => PPi + H+ + CDP-1,2-ditetradecanoylglycerol | cytosol | 2.7.7.41 | 983 | -
Phosphatidylserine syntase (n-C14:0) | L-Serine + CDP-1,2-ditetradecanoylglycerol => CMP + 2 H+ + phosphatidylserine ditetradecanoyl | cytosol | 2.7.8.8 | 2578 | -
Phosphatidylserine decarboxylase (n-C14:0) | 2 H+ + phosphatidylserine ditetradecanoyl => CO2 + phosphatidylethanolamine ditetradecanoyl | cytosol | 4.1.1.65 | 480 | -
Phosphatidylglycerol synthase (n-C14:0) | Glycerol-3-phosphate + CDP-1,2-ditetradecanoylglycerol <=> CMP + Phosphatidylglycerophosphate ditetradecanoyl | cytosol | 2.7.8.5 | 2069 | -
phosphatidylglycerol phosphate phosphatase (n-C14:0) | H2O + Phosphatidylglycerophosphate ditetradecanoyl => Phosphate + H+ + Phosphatidylglycerol ditetradecanoyl | cytosol | 3.1.3.27 | 2604 | -
Lysophospholipase L1 (2-acylglycerophosphotidate, n-C14:0) (periplasm) | H2O + 1-tetradecanoyl-sn-glycerol 3-phosphate <=> H+ + Glycerol-3-phosphate + Myristic acid | cytosol | 3.1.1.5 | 465 or 1262 or 2939 | -
isotetradecanoyl-glycerol-3-phosphate O-acyltransferase | Glycerol-3-phosphate + fa1coa => CoA + 1-isotetradecanoyl-sn-glycerol 3-phosphate | cytosol | 2.3.1.15 | 3918 | -
myristoyl-glycerol-3-phosphate O-acyltransferase | Glycerol-3-phosphate + Myristoyl-CoA => CoA + 1-tetradecanoyl-sn-glycerol 3-phosphate | cytosol | 2.3.1.15 | 3918 | -
glycerol-3-phosphate acyltransferase (C18:1) | 2 H+ + Glycerol-3-phosphate + Octadecenoyl-ACP => ACP + 1-octadec-11-enoyl-sn-glycerol 3-phosphate | cytosol | 2.3.1.15 | 3918 | -
1-octadec-7-enoyl-sn-glycerol 3-phosphate O-acyltransferase (n-C18:1) | H+ + Octadecenoyl-ACP + 1-octadec-11-enoyl-sn-glycerol 3-phosphate => ACP + 1,2-dioctadec-11-enoyl-sn-glycerol 3-phosphate | cytosol | 2.3.1.51 | 3084 | -
diacylglycerol kinase (n-C18:1) | ATP + 1,2-Diacyl-sn-glycerol dioctadec-11-enoyl <=> ADP + 1,2-dioctadec-11-enoyl-sn-glycerol 3-phosphate | cytosol | 2.7.1.107 | 2042 or 292 | -
CDP-diacylglycerol synthetase (n-C18:1) | CTP + 1,2-dioctadec-11-enoyl-sn-glycerol 3-phosphate => PPi + H+ + CDP-1,2-dioctadec-11-enoylglycerol | cytosol | 2.7.7.41 | 983 | -
Phosphatidylserine syntase (n-C18:1) | L-Serine + CDP-1,2-dioctadec-11-enoylglycerol => CMP + 2 H+ + phosphatidylserine dioctadec-11-enoyl | cytosol | 2.7.8.8 | 2578 | -
Phosphatidylserine decarboxylase (n-C18:1) | 2 H+ + phosphatidylserine dioctadec-11-enoyl => CO2 + phosphatidylethanolamine dioctadec-11-enoyl | cytosol | 4.1.1.65 | 480 | -
Phosphatidylglycerol synthase (n-C14:1) | Glycerol-3-phosphate + CDP-1,2-ditetradec-7-enoylglycerol <=> CMP + Phosphatidylglycerophosphate ditetradec-7-enoyl | cytosol | 2.7.8.5 | 2069 | -
phosphatidylglycerol phosphate phosphatase (n-C14:1) | H2O + Phosphatidylglycerophosphate ditetradec-7-enoyl => Phosphate + H+ + Phosphatidylglycerol ditetradec-7-enoyl | cytosol | 3.1.3.27 | 2604 | -
Lysophospholipase L2 (2-acylglycerophosphotidate, n-C14:0) | H2O + 2-tetradecanoyl-sn-glycerol 3-phosphate <=> 2 H+ + Glycerol-3-phosphate + Myristic acid | cytosol | 3.1.1.5 | 465 or 1262 or 2939 | -
Glycerophosphodiester phosphodiesterase (Glycerophosphoserine) | H2O + Glycerophosphoserine <=> L-Serine + H+ + Glycerol-3-phosphate | cytosol | 3.1.4.46 | 478 | -
isohexadecanoyl-CDPdiacylglycerol-serine O-phosphatidyltransferase | L-Serine + CDP-1,2-diisohexadecanoylglycerol => CMP + 2 H+ + Diisohexadecanoylphosphatidylserine | cytosol | 2.7.8.8 | 2578 | -
isohexadecanoyl-phosphatidylserine decarboxylase | 2 H+ + Diisohexadecanoylphosphatidylserine => CO2 + Diisohexadecanoylphosphatidylethanolamine | cytosol | 4.1.1.65 | 480 | -
isotetradecanoyl-CDPdiacylglycerol-serine O-phosphatidyltransferase | L-Serine + CDP-1,2-diisotetradecanoylglycerol => CMP + 2 H+ + Diisotetradecanoylphosphatidylserine | cytosol | 2.7.8.8 | 2578 | -
isotetradecanoyl-phosphatidylserine decarboxylase | 2 H+ + Diisotetradecanoylphosphatidylserine => CO2 + Diisotetradecanoylphosphatidylethanolamine | cytosol | 4.1.1.65 | 480 | -
Phosphatidylserine syntase (n-C16:1) | L-Serine + CDP-1,2-dihexadec-9-enoylglycerol => CMP + 2 H+ + phosphatidylserine dihexadec-9-enoyl | cytosol | 2.7.8.8 | 2578 | -
Phosphatidylserine decarboxylase (n-C16:1) | 2 H+ + phosphatidylserine dihexadec-9-enoyl => CO2 + phosphatidylethanolamine dihexadec-9enoyl | cytosol | 4.1.1.65 | 480 | -
anteisopentadecanoyl-CDPdiacylglycerol-serine O-phosphatidyltransferase | L-Serine + CDP-1,2-dianteisopentadecanoylglycerol => CMP + 2 H+ + Dianteisopentadecanoylphosphatidylserine | cytosol | 2.7.8.8 | 2578 | -
anteisopentadecanoyl-phosphatidylserine decarboxylase | 2 H+ + Dianteisopentadecanoylphosphatidylserine => CO2 + Dianteisopentadecanoylphosphatidylethanolamine | cytosol | 4.1.1.65 | 480 | -
anteisoheptadecanoyl-CDPdiacylglycerol-serine O-phosphatidyltransferase | L-Serine + CDP-1,2-dianteisoheptadecanoylglycerol => CMP + 2 H+ + Dianteisoheptadecanoylphosphatidylserine | cytosol | 2.7.8.8 | 2578 | -
anteisoheptadecanoyl-phosphatidylserine decarboxylase | 2 H+ + Dianteisoheptadecanoylphosphatidylserine => CO2 + Dianteisoheptadecanoylphosphatidylethanolamine | cytosol | 4.1.1.65 | 480 | -
Phosphatidylserine syntase (n-C18:0) | L-Serine + CDP-1,2-dioctadecanoylglycerol => CMP + 2 H+ + phosphatidylserine dioctadecanoyl | cytosol | 2.7.8.8 | 2578 | -
Phosphatidylserine decarboxylase (n-C18:0) | 2 H+ + phosphatidylserine dioctadecanoyl => CO2 + phosphatidylethanolamine dioctadecanoyl | cytosol | 4.1.1.65 | 480 | -
Phosphatidylserine syntase (n-C12:0) | L-Serine + CDP-1,2-didodecanoylglycerol => CMP + 2 H+ + phosphatidylserine didodecanoyl | cytosol | 2.7.8.8 | 2578 | -
Phosphatidylserine decarboxylase (n-C12:0) | 2 H+ + phosphatidylserine didodecanoyl => CO2 + phosphatidylethanolamine didodecanoyl | cytosol | 4.1.1.65 | 480 | -
isopentadecanoyl-CDPdiacylglycerol-serine O-phosphatidyltransferase | L-Serine + CDP-1,2-diisopentadecanoylglycerol => CMP + 2 H+ + Diisopentadecanoylphosphatidylserine | cytosol | 2.7.8.8 | 2578 | -
isopentadecanoyl-phosphatidylserine decarboxylase | 2 H+ + Diisopentadecanoylphosphatidylserine => CO2 + Diisopentadecanoylphosphatidylethanolamine | cytosol | 4.1.1.65 | 480 | -
isoheptadecanoyl-CDPdiacylglycerol-serine O-phosphatidyltransferase | L-Serine + CDP-1,2-diisoheptadecanoylglycerol => CMP + 2 H+ + Diisoheptadecanoylphosphatidylserine | cytosol | 2.7.8.8 | 2578 | -
isoheptadecanoyl-phosphatidylserine decarboxylase | 2 H+ + Diisoheptadecanoylphosphatidylserine => CO2 + Diisoheptadecanoylphosphatidylethanolamine | cytosol | 4.1.1.65 | 480 | -
Phosphatidylserine syntase (n-C14:1) | L-Serine + CDP-1,2-ditetradec-7-enoylglycerol => CMP + 2 H+ + phosphatidylserine ditetradec-7-enoyl | cytosol | 2.7.8.8 | 2578 | -
Phosphatidylserine decarboxylase (n-C14:1) | 2 H+ + phosphatidylserine ditetradec-7-enoyl => CO2 + phosphatidylethanolamine ditetradec-7-enoyl | cytosol | 4.1.1.65 | 480 | -
Phosphatidylserine syntase (n-C16:0) | L-Serine + CDP-1,2-dihexadecanoylglycerol => CMP + 2 H+ + phosphatidylserine dihexadecanoyl | cytosol | 2.7.8.8 | 2578 | -
Phosphatidylserine decarboxylase (n-C16:0) | 2 H+ + phosphatidylserine dihexadecanoyl => CO2 + phosphatidylethanolamine dihexadecanoyl | cytosol | 4.1.1.65 | 480 | -
Protein synthesis (B. subtilis) | 0.388589 L-Glutamate + 0.904338 Glycine + 0.759012 L-Alanine + 0.506271 L-Lysine + 0.356206 L-Aspartate + 0.437557 L-Arginine + 0.388589 L-Glutamine + 0.318295 L-Serine + 0.226677 L-Methionine + 0.0837204 L-Tryptophan + 0.274066 L-Phenylalanine + 0.21404 L-Tyrosine + 0.135058 L-Cysteine + 0.665814 L-Leucine + 0.140587 L-Histidine + 0.326983 L-Proline + 0.356206 L-Asparagine + 0.624744 L-Valine + 0.374372 L-Threonine + 0.428869 L-Isoleucine <=> Protein + 7.91 H2O | cytosol | - | (2689 and 1182 and 2406 and 5 and 3696 and 2415 and 3614 and 369 and 561 and 3474 and 3476 and 978 and 716 and 3479 and 1541 and 1538 and 3471 and 793 and 1289 and 373 and 1660 and 1540 and 370 and 365 and 792 and 366 and 3090 and 3045 and 1159 and 3482 and 4011 and 3695 and 424 and 368 and 3480 and 2652 and 3473 and 1271 and 367 and 1780 and 51 and 1100 and 372 and 18 and 2655 and 375 and 1268 and 3615 and 3477 and 6 and 1327 and 3478 and 3697 and 3609 and 1572 and 1702 and 3475 and 3467 and 3469 and 1354 and 3546 and 50 and 3610 and 1571 and 3470 and 371 and 2091 and 374 and 560 and 3481) or 994 or 1445 or 3616 or 3613 | -
anteisoheptadecanoyl-glycerol-3-phosphate O-acyltransferase | Glycerol-3-phosphate + fa12coa => CoA + 1-anteisoheptadecanoyl-sn-glycerol 3-phosphate | cytosol | 2.3.1.15 | 3918 | -
glycerol-3-phosphate: acyl-coa acyltransferase (16:0) | H+ + Glycerol-3-phosphate + Palmitoyl-CoA => CoA + 1-hexadecanoyl-sn-glycerol 3-phosphate | cytosol | 2.3.1.15 | 3918 | -
anteisoheptadecanoyl-CDPdiacylglycerol:sn-glycerol-3-phosphate 3-phosphatidyltransferase | Glycerol-3-phosphate + CDP-1,2-dianteisoheptadecanoylglycerol <=> CMP + Dianteisoheptadecanoylphosphatidylglycerophosphate | cytosol | 2.7.8.5 | 2069 | -
anteisoheptadecanoyl-Phosphatidylglycerophosphate phosphohydrolase | H2O + Dianteisoheptadecanoylphosphatidylglycerophosphate => Phosphate + H+ + Dianteisoheptadecanoylphosphatidylglycerol | cytosol | 3.1.3.27 | 2604 | -
isoheptadecanoyl-CDPdiacylglycerol:sn-glycerol-3-phosphate 3-phosphatidyltransferase | Glycerol-3-phosphate + CDP-1,2-diisoheptadecanoylglycerol <=> CMP + Diisoheptadecanoylphosphatidylglycerophosphate | cytosol | 2.7.8.5 | 2069 | -
isoheptadecanoyl-Phosphatidylglycerophosphate phosphohydrolase | H2O + Diisoheptadecanoylphosphatidylglycerophosphate => Phosphate + H+ + Diisoheptadecanoylphosphatidylglycerol | cytosol | 3.1.3.27 | 2604 | -
glycerol-3-phosphate acyltransferase (C16:0) | 2 H+ + Glycerol-3-phosphate + Palmitoyl-ACP => ACP + 1-hexadecanoyl-sn-glycerol 3-phosphate | cytosol | 2.3.1.15 | 3918 or 1665 | -
Lysophospholipase L1 (2-acylglycerophosphotidate, n-C16:1) (periplasm) | H2O + 1-hexadec-9-enoyl-sn-glycerol 3-phosphate <=> 2 H+ + Glycerol-3-phosphate + hexadecenoate | cytosol | 3.1.1.5 | 465 or 1262 or 2939 | -
isotetradecanoyl-CDPdiacylglycerol:sn-glycerol-3-phosphate 3-phosphatidyltransferase | Glycerol-3-phosphate + CDP-1,2-diisotetradecanoylglycerol <=> CMP + Diisotetradecanoylphosphatidylglycerophosphate | cytosol | 2.7.8.5 | 2069 | -
isotetradecanoyl-Phosphatidylglycerophosphate phosphohydrolase | H2O + Diisotetradecanoylphosphatidylglycerophosphate => Phosphate + H+ + Diisotetradecanoylphosphatidylglycerol | cytosol | 3.1.3.27 | 2604 | -
Phosphatidylglycerol synthase (n-C12:0) | Glycerol-3-phosphate + CDP-1,2-didodecanoylglycerol <=> CMP + Phosphatidylglycerophosphate didodecanoyl | cytosol | 2.7.8.5 | 2069 | -
phosphatidylglycerol phosphate phosphatase (n-C14:0) | H2O + Phosphatidylglycerophosphate didodecanoyl => Phosphate + H+ + Phosphatidylglycerol didodecanoyl | cytosol | 3.1.3.27 | 2604 | -
Phosphatidylglycerol synthase (n-C16:1) | Glycerol-3-phosphate + CDP-1,2-dihexadec-9-enoylglycerol <=> CMP + Phosphatidylglycerophosphate dihexadec-9-enoyl | cytosol | 2.7.8.5 | 2069 | -
phosphatidylglycerol phosphate phosphatase (n-C16:1) | H2O + Phosphatidylglycerophosphate dihexadec-9-enoyl => Phosphate + H+ + Phosphatidylglycerol dihexadec-9-enoyl | cytosol | 3.1.3.27 | 2604 | -
Lysophospholipase L1 (2-acylglycerophosphoglycerol, n-C16:1) (periplasm) | H2O + 1-Acyl-sn-glycero-3-phosphoglycerol hexadec-9-enoyl <=> H+ + Glycerophosphoglycerol + hexadecenoate | cytosol | 3.1.1.5 | 465 or 1262 or 2939 | -
Glycerophosphodiester phosphodiesterase (Glycerophosphoglycerol) | H2O + Glycerophosphoglycerol => H+ + Glycerol-3-phosphate + Glycerol | cytosol | 3.1.4.46 | 478 | -
Lysophospholipase L2 (2-acylglycerophosphoglycerol, n-C12:0) | H2O + 2-Acyl-sn-glycero-3-phosphoglycerol dodecanoyl <=> H+ + ddca + Glycerophosphoglycerol | cytosol | 3.1.1.5 | 465 or 1262 or 2939 | -
Lysophospholipase L1 (2-acylglycerophosphoethanolamine, n-C12:0) (periplasm) | H2O + 1-Acyl-sn-glycero-3-phosphoethanolamine dodecanoyl <=> H+ + Glycerophosphoethanolamine + ddca | cytosol | 3.1.1.5 | 465 or 1262 or 2939 | -
Lysophospholipase L2 (2-acylglycerophosphoethanolamine, n-C18:1) | H2O + 2-Acyl-sn-glycero-3-phosphoethanolamine octadec-11-enoyl <=> H+ + Glycerophosphoethanolamine + octadecenoate | cytosol | 3.1.1.5 | 465 or 1262 or 2939 | -
Lysophospholipase L2 (2-acylglycerophosphoethanolamine, n-C18:0) | H2O + 2-Acyl-sn-glycero-3-phosphoethanolamine (n-C18:0) <=> H+ + Glycerophosphoethanolamine + ocdca | cytosol | 3.1.1.5 | 465 or 1262 or 2939 | -
Lysophospholipase L1 (2-acylglycerophosphoethanolamine, n-C14:0) (periplasm) | H2O + 1-Acyl-sn-glycero-3-phosphoethanolamine tetradecanoyl <=> H+ + Glycerophosphoethanolamine + Myristic acid | cytosol | 3.1.1.5 | 465 or 1262 or 2939 | -
Lysophospholipase L1 (2-acylglycerophosphoethanolamine, n-C16:0) (periplasm) | H2O + 1-Acyl-sn-glycero-3-phosphoethanolamine hexadecanoyl <=> H+ + Palmitate + Glycerophosphoethanolamine | cytosol | 3.1.1.5 | 465 or 1262 or 2939 | -
Lysophospholipase L1 (2-acylglycerophosphoglycerol, n-C16:0) (periplasm) | H2O + 1-Acyl-sn-glycero-3-phosphoglycerol hexadecanoyl <=> H+ + Palmitate + Glycerophosphoglycerol | cytosol | 3.1.1.5 | 465 or 1262 or 2939 | -
Lysophospholipase L1 (2-acylglycerophosphoglycerol, n-C18:0) (periplasm) | H2O + 1-Acyl-sn-glycero-3-phosphoglycerol octadecanoyl <=> H+ + ocdca + Glycerophosphoglycerol | cytosol | 3.1.1.5 | 465 or 1262 or 2939 | -
Phospholipase A1 (phosphatidate, n-C18:0) (periplasm) | H2O + 1,2-dioctadecanoyl-sn-glycerol 3-phosphate <=> H+ + ocdca + 2-octadecanoyl-sn-glycerol 3-phosphate | cytosol | 3.1.1.32 | 2676 | -
Lysophospholipase L2 (2-acylglycerophosphoglycerol, n-C18:0) | H2O + 2-Acyl-sn-glycero-3-phosphoglycerol octadecanoyl <=> H+ + ocdca + Glycerophosphoglycerol | cytosol | 3.1.1.5 | 465 or 1262 or 2939 | -
Lysophospholipase L1 (2-acylglycerophosphoglycerol, n-C14:1) (periplasm) | H2O + 1-Acyl-sn-glycero-3-phosphoglycerol tetradec-7-enoyl <=> H+ + Glycerophosphoglycerol + tetradecenoate | cytosol | 3.1.1.5 | 465 or 1262 or 2939 | -
Lysophospholipase L2 (2-acylglycerophosphoglycerol, n-C14:0) | H2O + 2-Acyl-sn-glycero-3-phosphoglycerol tetradecanoyl <=> H+ + Glycerophosphoglycerol + Myristic acid | cytosol | 3.1.1.5 | 465 or 1262 or 2939 | -
Lysophospholipase L2 (2-acylglycerophosphoglycerol, n-C18:1) | H2O + 2-Acyl-sn-glycero-3-phosphoglycerol octadec-11-enoyl <=> H+ + Glycerophosphoglycerol + octadecenoate | cytosol | 3.1.1.5 | 465 or 1262 or 2939 | -
Lysophospholipase L1 (2-acylglycerophosphoglycerol, n-C12:0) (periplasm) | H2O + 1-Acyl-sn-glycero-3-phosphoglycerol dodecanoyl <=> H+ + ddca + Glycerophosphoglycerol | cytosol | 3.1.1.5 | 465 or 1262 or 2939 | -
Lysophospholipase L1 (2-acylglycerophosphoglycerol, n-C14:0) (periplasm) | H2O + 1-Acyl-sn-glycero-3-phosphoglycerol tetradecanoyl <=> H+ + Glycerophosphoglycerol + Myristic acid | cytosol | 3.1.1.5 | 465 or 1262 or 2939 | -
Lysophospholipase L1 (2-acylglycerophosphoglycerol, n-C18:1) (periplasm) | H2O + 1-Acyl-sn-glycero-3-phosphoglycerol octadec-11-enoyl <=> H+ + Glycerophosphoglycerol + octadecenoate | cytosol | 3.1.1.5 | 465 or 1262 or 2939 | -
Lysophospholipase L2 (2-acylglycerophosphoglycerol, n-C16:1) | H2O + 2-Acyl-sn-glycero-3-phosphoglycerol hexadec-9-enoyl <=> H+ + Glycerophosphoglycerol + hexadecenoate | cytosol | 3.1.1.5 | 465 or 1262 or 2939 | -
fatty-acid--CoA ligase (hexadecenoate), peroxisomal | ATP + CoA + hexadecenoate => PPi + AMP + Hexadecenoyl-CoA | cytosol | - | 2502 or 3251 or 2279 or 2454 or 744 or 2455 or 781 | -
Lysophospholipase L2 (2-acylglycerophosphoethanolamine, n-C16:1) | H2O + 2-Acyl-sn-glycero-3-phosphoethanolamine hexadec-9-enoyl <=> H+ + Glycerophosphoethanolamine + hexadecenoate | cytosol | 3.1.1.5 | 465 or 1262 or 2939 | -
Lysophospholipase L1 (2-acylglycerophosphoethanolamine, n-C14:1) (periplasm) | H2O + 1-Acyl-sn-glycero-3-phosphoethanolamine tetradec-7-enoyl <=> H+ + Glycerophosphoethanolamine + tetradecenoate | cytosol | 3.1.1.5 | 465 or 1262 or 2939 | -
fatty-acid--CoA ligase (octadecenoate) | ATP + CoA + octadecenoate => PPi + AMP + Octadecenoyl-CoA | cytosol | - | 2502 or 3251 or 2279 or 2454 or 744 or 2455 or 781 | -
aminopeptidase | H2O + gly-asp-L <=> Glycine + L-Aspartate | cytosol | 3.4.13.18 | 1614 or 1614 or 3567 or 2371 or 1948 or 977 or 3092 or 3178 | -
Gly-Phe aminopeptidase | H2O + Gly-Phe <=> Glycine + L-Phenylalanine | cytosol | 3.4.11.2 | 1614 or 1614 or 3567 or 2371 or 1948 or 977 or 3092 or 3178 | -
aminopeptidase | H2O + L-alanylglycine <=> Glycine + L-Alanine | cytosol | 3.4.13.18 | 1614 or 1614 or 3567 or 2371 or 1948 or 977 or 3092 or 3178 | -
Gly-Try aminopeptidase | H2O + Gly-Tyr <=> Glycine + L-Tyrosine | cytosol | 3.4.11.2 | 1614 or 1614 or 3567 or 2371 or 1948 or 977 or 3092 or 3178 | -
aminopeptidase | H2O + Gly-Gln <=> Glycine + L-Glutamine | cytosol | 3.4.13.18 | 1614 or 1614 or 3567 or 2371 or 1948 or 977 or 3092 or 3178 | -
Gly-Cys aminopeptidase | H2O + Gly-Cys <=> Glycine + L-Cysteine | cytosol | 3.4.11.2 | 1614 or 1614 or 3567 or 2371 or 1948 or 977 or 3092 or 3178 | -
methionyl aminopeptidase | H2O + gly-glu-L <=> L-Glutamate + Glycine | cytosol | - | 1614 or 1614 or 3567 or 2371 or 1948 or 977 or 3092 or 3178 | -